One subsystem of Path2Models BMID000000140453, a genome-scale metabolic model of Methanosarcina mazei (strain ATCC BAA-159 / DSM 3647 / Goe1 / Go1 / JCM 11833 / OCM 88): 52 reactions and 185 genes.
The model assigns no subsystems; reactions are grouped by the KEGG pathway of their KEGG reaction, so a group may be only a fragment of its pathway. Arrows are two-way because the pipeline did not curate directions.

reaction | equation | compartment | EC | gene rule | PMID
D-fructose-1,6-bisphosphate D-glyceraldehyde-3-phosphate-lyase (glycerone-phosphate-forming) | D-fructofuranose 1,6-bisphosphate(4-) <-> D-glyceraldehyde 3-phosphate + glycerone phosphate | intracellular | 4.1.2.13 | MM_RS03740 or MM_RS06575 or MM_RS08415 or MetaCyc_GCK2_734_MONOMER or MetaCyc_GCK2_1303_MONOMER or MetaCyc_GCK2_1668_MONOMER | -
D-Fructose-1,6-bisphosphate 1-phosphohydrolase | H2O + D-fructofuranose 1,6-bisphosphate(4-) <-> beta-D-fructofuranose 6-phosphate(2-) + phosphate | intracellular | 3.1.3.11 | glpX or MM_RS02530 or pfkC or MetaCyc_GCK2_2238_MONOMER | -
D-arabino-hex-3-ulose-6-phosphate isomerase | beta-D-fructofuranose 6-phosphate(2-) <-> D-arabino-hex-3-ulose 6-phosphate(2-) | intracellular | 5.3.1.27 | hxlA or hxlB | -
D-arabino-hex-3-ulose-6-phosphate formaldehyde-lyase (D-ribulose-5-phosphate-forming) | D-ribulose 5-phosphate(2-) + formaldehyde <-> D-arabino-hex-3-ulose 6-phosphate(2-) | intracellular | 4.1.2.-, 4.1.2.43 | hxlA or MM_RS06615 or MetaCyc_GCK2_1245_MONOMER or MetaCyc_GCK2_1311_MONOMER | -
ATP:D-fructose-6-phosphate 1-phosphotransferase | H(+) + D-fructofuranose 1,6-bisphosphate(4-) + ADP <-> ATP + beta-D-fructofuranose 6-phosphate(2-) | intracellular | 2.7.1.11 | MM_RS02530 or pfkC or glpX or MetaCyc_GCK2_2414_MONOMER | -
3-Phosphoserine:2-oxoglutarate aminotransferase | 2-oxoglutarate + O-phospho-L-serine <-> 3-phospho-hydroxypyruvate + L-glutamate | intracellular | 2.6.1.52 | MM_RS15105 or MetaCyc_GCK2_2972_MONOMER | -
3-Phospho-D-glycerate:NAD+ 2-oxidoreductase | H(+) + NADH(2-) + 3-phospho-hydroxypyruvate <-> 3-phospho-D-glycerate + NAD(+) | intracellular | 1.1.1.95 | serA or MetaCyc_GCK2_1796_MONOMER | -
2-Phospho-D-glycerate 2,3-phosphomutase | 3-phospho-D-glycerate <-> 2-phospho-D-glycerate | intracellular | 5.4.2.1, 5.4.2.4 | gpmI or MM_RS07340 or MM_RS14415 or MM_RS15575 or MetaCyc_GCK2_928_MONOMER or MetaCyc_GCK2_1456_MONOMER or MetaCyc_GCK2_2840_MONOMER or MetaCyc_GCK2_3056_MONOMER | -
2-phospho-D-glycerate hydro-lyase (phosphoenolpyruvate-forming) | H2O + phosphoenolpyruvate <-> 2-phospho-D-glycerate | intracellular | 4.2.1.11 | eno or MetaCyc_GCK2_2897_MONOMER | -
(S)-malate:NAD+ oxidoreductase | H(+) + NADH(2-) + oxaloacetate <-> NAD(+) + (S)-malate | intracellular | 1.1.1.299, 1.1.1.37, 1.1.1.38 | mdh or MetaCyc_GCK2_2016_MONOMER | -
Formaldehyde:NAD+ oxidoreductase | H2O + formaldehyde + NAD(+) <-> 2 H(+) + NADH(2-) + formate | intracellular | 1.2.1.22, 1.2.1.24, 1.2.1.3, 1.2.1.32, 1.2.1.46, 1.5.1.12 | MM_RS03915 or MetaCyc_GCK2_769_MONOMER | -
R08060 | N-formylmethanofuran(5-) + H2O <-> methanofuranate(4-) + formate | intracellular | 1.2.99.5 | MM_RS00290 or MM_RS00305 or MM_RS00310 or MM_RS00315 or MM_RS08075 or MM_RS08080 or MM_RS08085 or MM_RS08090 or MM_RS08095 or MM_RS08100 or MM_RS08295 or MM_RS09460 or MM_RS10245 or MM_RS10250 or MM_RS10255 or MM_RS10260 | -
Formylmethanofuran:5,6,7,8-tetrahydromethanopterin 5-formyltransferase | H(+) + N-formylmethanofuran(5-) + 5,6,7,8-tetrahydromethanopterin(3-) <-> methanofuranate(4-) + N(5)-formyl-5,6,7,8-tetrahydromethanopterin(3-) | intracellular | 2.3.1.101 | fhcD or MetaCyc_GCK2_1358_MONOMER | -
Formylmethanofuran:(acceptor) oxidoreductase | 4 H(+) + methanofuranate(4-) + CO(2) + AH2 <-> N-formylmethanofuran(5-) + H2O + an oxidized electron acceptor | intracellular | 1.2.99.5 | MM_RS00290 or MM_RS00305 or MM_RS00310 or MM_RS00315 or MM_RS08075 or MM_RS08080 or MM_RS08085 or MM_RS08090 or MM_RS08095 or MM_RS08100 or MM_RS08295 or MM_RS09460 or MM_RS10245 or MM_RS10250 or MM_RS10255 or MM_RS10260 or MetaCyc_GCK2_55_MONOMER or MetaCyc_GCK2_58_MONOMER or MetaCyc_GCK2_59_MONOMER or MetaCyc_GCK2_60_MONOMER or MetaCyc_GCK2_1605_MONOMER or MetaCyc_GCK2_1606_MONOMER or MetaCyc_GCK2_1607_MONOMER or MetaCyc_GCK2_1608_MONOMER or MetaCyc_GCK2_1609_MONOMER or MetaCyc_GCK2_1610_MONOMER or MetaCyc_GCK2_2028_MONOMER or MetaCyc_GCK2_2029_MONOMER or MetaCyc_GCK2_2030_MONOMER or MetaCyc_GCK2_2031_MONOMER | -
5,10-Methenyltetrahydromethanopterin 10-hydrolase (decyclizing) | H2O + 5,10-(methanylylidene)tetrahydromethanopterin(2-) <-> H(+) + N(5)-formyl-5,6,7,8-tetrahydromethanopterin(3-) | intracellular | 3.5.4.27 | mch or MetaCyc_GCK2_2713_MONOMER | -
Formate:NAD+ oxidoreductase | formate + NAD(+) <-> NADH(2-) + CO(2) | intracellular | 1.2.1.2 | MetaCyc_GCK2_1546_MONOMER | -
pyruvate:ferredoxin 2-oxidoreductase (CoA-acetylating) | H(+) + CO(2) + reduced ferredoxin + acetyl-CoA(4-) <-> CoA + oxidized ferredoxin + pyruvate | intracellular | 1.2.7.-, 1.2.7.1 | porB or porA or porD or MM_RS06960 or MM_RS17035 or MetaCyc_GCK2_2694_MONOMER or MetaCyc_GCK2_436_MONOMER or MetaCyc_GCK2_437_MONOMER or MetaCyc_GCK2_1376_MONOMER or MetaCyc_GCK2_1377_MONOMER or MetaCyc_GCK2_1378_MONOMER or MetaCyc_GCK2_1379_MONOMER | -
carbon-monoxide,water:ferredoxin oxidoreductase | CO(2) + reduced ferredoxin <-> oxidized ferredoxin + H2O + carbon monoxide(1+) | intracellular | 1.2.7.4 | cooS or MM_RS00620 or cooS or cdhA or cdhB or cdhB or cdhA | -
carbon monoxide dehydrogenase/acetyl-CoA synthase (CODH/ACS) | H(+) + acetyl-CoA(4-) + 5,6,7,8-tetrahydromethanopterin(3-) <-> CoA + 5-methyl-5,6,7,8-tetrahydromethanopterin + carbon monoxide(1+) | intracellular | 1.2.7.4, 1.2.99.2, 2.1.1.245, 2.3.1.-, 2.3.1.169 | cdhC or cdhD or acsC or acsC or cdhD or cdhC or cooS or MM_RS00620 or cdhA or cdhB or cdhB or cdhA or cooS | -
5,10-Methylenetetrahydromethanopterin:coenzyme-F420 oxidoreductase | H(+) + reduced coenzyme F420 + 5,10-methylenetetrahydromethanopterin(3-) <-> H(+) + 5-methyl-5,6,7,8-tetrahydromethanopterin + coenzyme gamma-F420-2(4-) | intracellular | 1.5.99.11 | mer | -
5-Methyl-5,6,7,8-tetrahydromethanopterin:2-mercaptoethanesulfonate 2-methyltransferas | 5,6,7,8-tetrahydromethanopterin(3-) + methyl-CoM(1-) <-> 5-methyl-5,6,7,8-tetrahydromethanopterin + coenzyme M | intracellular | 2.1.1.86 | MM_RS01410 or mtrH or mtrH or mtrG or MM_RS07965 or mtrA or MM_RS07975 or mtrC or mtrD or mtrE or MM_RS11665 or MetaCyc_GCK2_268_MONOMER or MetaCyc_GCK2_269_MONOMER or MetaCyc_GCK2_270_MONOMER or MetaCyc_GCK2_1581_MONOMER or MetaCyc_GCK2_1582_MONOMER or MetaCyc_GCK2_1583_MONOMER or MetaCyc_GCK2_1584_MONOMER or MetaCyc_GCK2_1585_MONOMER or MetaCyc_GCK2_1586_MONOMER or MetaCyc_GCK2_1587_MONOMER or MetaCyc_GCK2_1588_MONOMER or MetaCyc_GCK2_2308_MONOMER | -
Coenzyme B:coenzyme M:methanophenazine oxidoreductase | methanophenazine + coenzyme M + Coenzyme B <-> CoM-S-S-CoB(4-) + dihydromethanophenazine | intracellular | 1.8.98.1 | hdrA2 or hdrA or hdrC or hdrB or hdrC or hdrB or hdrE or hdrD | -
2-(Methylthio)ethanesulfonate:N-(7-thioheptanoyl)-3-O-phosphothreonine S-(2-sulfoethyl)thiotransferase | methyl-CoM(1-) + Coenzyme B <-> CoM-S-S-CoB(4-) + methane | intracellular | 2.8.4.1 | atwA or MM_RS04920 or mcrA or mcrG or mcrC or mcrD or mcrB | -
Trimethylamine methyltransferase | methyl-CoM(1-) + dimethylaminium <-> trimethylamine + coenzyme M | intracellular | 2.1.1.247, 2.1.1.250 | mttB or MM_1689 or mttB or mtbA or mtaA or MM_RS05505 or MM_RS08770 or MM_RS10615 | -
Methanol: coenzyme M methyltransferase | H2O + methyl-CoM(1-) <-> methanol + coenzyme M | intracellular | 2.1.1.246, 2.1.1.90 | mtaC or mtaC or mtaC or mtaA or mtaA or mtaB or mtaB or mtaB | -
monomethylamine:5-hydroxybenzimidazolylcobamide Co-methyltransferase | NH4(+) + methyl-CoM(1-) <-> methylammonium + coenzyme M | intracellular | 2.1.1.247, 2.1.1.248 | mtbA or mtaA or MM_1436 or MM_1437 or MM_3335 or MM_RS07430 or MM_RS17315 | -
dimethylamine:5-hydroxybenzimidazolylcobamide Co-methyltransferase | coenzyme M + dimethylaminium <-> methylammonium + methyl-CoM(1-) | intracellular | 2.1.1.247, 2.1.1.249 | mtbA or mtaA or mtbC or mtbC or mtbB or mtbB or mtbB | -
methanol:NAD+ oxidoreductase | H(+) + NADH(2-) + formaldehyde <-> methanol + NAD(+) | intracellular | 1.1.1.244 | MM_RS10115 or MM_RS13240 | -
Methanol:oxygen oxidereductase | hydrogen peroxide + formaldehyde <-> methanol + dioxygen | intracellular | 1.1.3.13 | MM_RS10115 or MM_RS13240 | -
methanol:ferricytochrome-c oxidoreductase | 2 H(+) + 2 ferrocytochrome c + formaldehyde <-> methanol + 2 ferricytochrome c | intracellular | 1.1.2.7 | MM_RS10115 or MM_RS13240 | -
5,10-Methylenetetrahydromethanopterin:coenzyme-F420 oxidoreductase | H(+) + reduced coenzyme F420 + 5,10-(methanylylidene)tetrahydromethanopterin(2-) <-> 2 H(+) + coenzyme gamma-F420-2(4-) + 5,10-methylenetetrahydromethanopterin(3-) | intracellular | 1.12.98.2, 1.5.99.9 | MM_RS05770 | -
R08058 | H2O + 5,10-methylenetetrahydromethanopterin(3-) <-> formaldehyde + 5,6,7,8-tetrahydromethanopterin(3-) | intracellular | 4.3.-.- | MM_RS06615 or MetaCyc_GCK2_1311_MONOMER | -
S-(hydroxymethyl)glutathione synthase | formaldehyde + glutathione <-> S-(hydroxymethyl)glutathione(1-) | intracellular | 4.4.1.22 | - | -
5,10-methylenetetrahydromethanopterin:glycine hydroxymethyltransferase | H2O + glycine + 5,10-methylenetetrahydromethanopterin(3-) <-> L-serine + 5,6,7,8-tetrahydromethanopterin(3-) | intracellular | 2.1.2.-, 2.1.2.1 | glyA | -
O-phospho-L-serine phosphohydrolase | H2O + O-phospho-L-serine <-> L-serine + phosphate | intracellular | 3.1.3.2, 3.1.3.26, 3.1.3.3, 3.1.3.8 | serB or MetaCyc_GCK2_1136_MONOMER or MetaCyc_GCK2_1137_MONOMER or MetaCyc_GCK2_1881_MONOMER | -
5,10-Methylenetetrahydrofolate:glycine hydroxymethyltransferase | (6R)-5,10-methylenetetrahydrofolate + H2O + glycine <-> L-serine + (6S)-5,6,7,8-tetrahydrofolate | intracellular | 2.1.2.1 | glyA or MetaCyc_GCK2_459_MONOMER | -
L-Serine:glyoxylate aminotransferase | L-serine + glyoxylate <-> glycine + 3-hydroxypyruvate | intracellular | 2.6.1.45 | glyA | -
R08059 | NADPH + 5,10-(methanylylidene)tetrahydromethanopterin(2-) <-> NADP(+) + 5,10-methylenetetrahydromethanopterin(3-) | intracellular | 1.5.1.- | MM_RS05770 | -
hydrogen:N5,N10-methenyltetraydromethanopterin oxidoreductase | H(+) + 5,10-methylenetetrahydromethanopterin(3-) <-> 5,10-(methanylylidene)tetrahydromethanopterin(2-) + H2 | intracellular | 1.12.98.2, 1.5.99.9 | - | -
Hydrogen:Coenzyme F420 oxidoreductase | H(+) + reduced coenzyme F420 <-> H(+) + coenzyme gamma-F420-2(4-) + H2 | intracellular | 1.12.98.1 | MM_RS06340 or frhB or frhG or frhD or frhA or MetaCyc_GCK2_995_MONOMER or MetaCyc_GCK2_1255_MONOMER or MetaCyc_GCK2_3107_MONOMER or MetaCyc_GCK2_3108_MONOMER or MetaCyc_GCK2_3109_MONOMER or MetaCyc_GCK2_3110_MONOMER or MetaCyc_GCK2_3329_MONOMER | -
L-glutamate:coenzyme F420-1 ligase (GDP-forming) | H(+) + coenzyme F420-1(3-) + GTP + L-glutamate <-> H(+) + GDP(2-) + coenzyme gamma-F420-2(4-) + phosphate | intracellular | 6.3.2.34 | MM_RS07355 | -
L-glutamate:coenzyme F420-0 ligase (GDP-forming) | H(+) + F420-0(2-) + GTP + L-glutamate <-> H(+) + coenzyme F420-1(3-) + GDP(2-) + phosphate | intracellular | 6.3.2.31 | MM_RS07355 | -
formate:NADP+ oxidoreductase | formate + NADP(+) <-> CO(2) + NADPH | intracellular | 1.2.1.2, 1.2.1.43 | MetaCyc_GCK2_1546_MONOMER | -
phosphate:oxaloacetate carboxy-lyase (adding phosphate;phosphoenolpyruvate-forming) | H(+) + oxaloacetate + phosphate <-> CO(2) + H2O + phosphoenolpyruvate | intracellular | 4.1.1.31 | ppcA | -
sulfopyruvate carboxy-lyase | H(+) + 3-sulfonatopyruvate(2-) <-> CO(2) + sulfoacetaldehyde | intracellular | 4.1.1.79 | comE or MetaCyc_GCK2_134_MONOMER | -
ATP:pyruvate,water phosphotransferase | H2O + pyruvate + ATP <-> 2 H(+) + AMP + phosphoenolpyruvate + phosphate | intracellular | 2.7.9.2 | ppsA or pyk or MetaCyc_GCK2_2784_MONOMER | -
acetyl-CoA:phosphate acetyltransferase | CoA + acetyl phosphate(2-) <-> acetyl-CoA(4-) + phosphate | intracellular | 2.3.1.8 | pta or MetaCyc_GCK2_513_MONOMER | -
Acetate:CoA ligase (AMP-forming) | diphosphate(3-) + AMP + acetyl-CoA(4-) <-> CoA + acetate + ATP | intracellular | 6.2.1.1 | MM_RS16535 or MetaCyc_GCK2_372_MONOMER or MetaCyc_GCK2_510_MONOMER or MetaCyc_GCK2_3245_MONOMER | -
ATP:acetate phosphotransferase | acetyl phosphate(2-) + ADP <-> acetate + ATP | intracellular | 2.7.2.1, 2.7.2.15 | MM_RS02630 or MetaCyc_GCK2_512_MONOMER | -
(2S)-lactyl-2-diphospho-5'-guanosine:7,8-didemethyl-8-hydroxy-5-deazariboflavin lactylphosphotransferase | H(+) + GMP(3-) + F420-0(2-) <-> 7,8-didemethyl-8-hydroxy-5-deazariboflavin + L-lactyl-2-diphospho-5'-guanosine | intracellular | 2.7.8.28 | cofD or MetaCyc_GCK2_1923_MONOMER | -
4-hydroxyphenylpyruvate:5-amino-6-(D-ribitylamino)uracil 4-hydroxybenzyltransferase | 3 H(+) + NH4(+) + 7,8-didemethyl-8-hydroxy-5-deazariboflavin + oxalate(2-) + 2 5'-deoxyadenosine + 2 L-methionine zwitterion <-> H(+) + 3-(4-hydroxyphenyl)pyruvate + 2 S-adenosyl-L-methionine + H2O + 5-amino-6-(D-ribitylamino)uracil | intracellular | 2.5.1.77 | cofG or cofH or MetaCyc_GCK2_2552_MONOMER or MetaCyc_GCK2_2553_MONOMER or MetaCyc_GCK2_2554_MONOMER | -
GTP:2-phospho-L-lactate guanylyltransferase | H(+) + (2S)-2-phospholactate + GTP <-> diphosphate(3-) + L-lactyl-2-diphospho-5'-guanosine | intracellular | 2.7.7.68 | cofC or MetaCyc_GCK2_2555_MONOMER | -

Subsystem: Methane metabolism